One subsystem of Path2Models BMID000000140374, a genome-scale metabolic model of Pantoea ananatis (strain LMG 20103): 26 reactions and 54 genes.
The model assigns no subsystems; reactions are grouped by the KEGG pathway of their KEGG reaction, so a group may be only a fragment of its pathway. Arrows are two-way because the pipeline did not curate directions.

reaction | equation | compartment | EC | gene rule | PMID
D-fructose-1,6-bisphosphate D-glyceraldehyde-3-phosphate-lyase (glycerone-phosphate-forming) | D-fructofuranose 1,6-bisphosphate(4-) ⇌ D-glyceraldehyde 3-phosphate + glycerone phosphate | intracellular | 4.1.2.13 | PANA_0571 or PANA_1863 or PANA_2380 or PANA_3203 or PANA_3364 | -
ATP:glycerone phosphotransferase | H(+) + ADP + glycerone phosphate ⇌ ATP + glycerone | intracellular | 2.7.1.29 | PANA_0903 or PANA_0904 | -
ATP:D-fructose-6-phosphate 1-phosphotransferase | H(+) + D-fructofuranose 1,6-bisphosphate(4-) + ADP ⇌ ATP + beta-D-fructofuranose 6-phosphate(2-) | intracellular | 2.7.1.11 | PANA_1860 or PANA_3869 or PANA_3504 or PANA_3861 | -
D-Fructose-1,6-bisphosphate 1-phosphohydrolase | H2O + D-fructofuranose 1,6-bisphosphate(4-) ⇌ beta-D-fructofuranose 6-phosphate(2-) + phosphate | intracellular | 3.1.3.11 | PANA_3504 or PANA_3861 or PANA_1860 or PANA_3869 | -
(S)-malate:NAD+ oxidoreductase | H(+) + NADH(2-) + oxaloacetate ⇌ NAD(+) + (S)-malate | intracellular | 1.1.1.299, 1.1.1.37, 1.1.1.38 | PANA_3548 or MetaCyc_GJNK_383_MONOMER | -
3-Phospho-D-glycerate:NAD+ 2-oxidoreductase | H(+) + NADH(2-) + 3-phospho-hydroxypyruvate ⇌ 3-phospho-D-glycerate + NAD(+) | intracellular | 1.1.1.95 | PANA_1607 or PANA_2952 or PANA_3196 or MetaCyc_GJNK_3029_MONOMER or MetaCyc_GJNK_3287_MONOMER | -
2-Phospho-D-glycerate 2,3-phosphomutase | 3-phospho-D-glycerate ⇌ 2-phospho-D-glycerate | intracellular | 5.4.2.1, 5.4.2.4 | PANA_0538 or PANA_0650 or PANA_1200 | -
2-phospho-D-glycerate hydro-lyase (phosphoenolpyruvate-forming) | H2O + phosphoenolpyruvate ⇌ 2-phospho-D-glycerate | intracellular | 4.2.1.11 | PANA_3075 | -
D-Glycerate:NAD+ 2-oxidoreductase | H(+) + NADH(2-) + 3-hydroxypyruvate ⇌ D-glycerate + NAD(+) | intracellular | 1.1.1.26, 1.1.1.29, 1.1.1.79, 1.1.1.81 | PANA_0570 or PANA_1555 or PANA_2406 | -
S-(hydroxymethyl)glutathione dehydrogenase | H(+) + NADH(2-) + S-formylglutathionate(1-) ⇌ S-(hydroxymethyl)glutathione(1-) + NAD(+) | intracellular | 1.-.-.-, 1.1.1.284 | PANA_2547 | -
methanol:NAD+ oxidoreductase | H(+) + NADH(2-) + formaldehyde ⇌ methanol + NAD(+) | intracellular | 1.1.1.244 | PANA_0868 or PANA_1753 or PANA_1871 | -
Methanol:oxygen oxidereductase | hydrogen peroxide + formaldehyde ⇌ methanol + dioxygen | intracellular | 1.1.3.13 | PANA_0868 or PANA_1753 or PANA_1871 | -
methanol:ferricytochrome-c oxidoreductase | 2 H(+) + 2 ferrocytochrome c + formaldehyde ⇌ methanol + 2 ferricytochrome c | intracellular | 1.1.2.7 | PANA_0868 or PANA_1753 or PANA_1871 | -
3-Phosphoserine:2-oxoglutarate aminotransferase | 2-oxoglutarate + O-phospho-L-serine ⇌ 3-phospho-hydroxypyruvate + L-glutamate | intracellular | 2.6.1.52 | PANA_1350 or MetaCyc_GJNK_1398_MONOMER | -
O-phospho-L-serine phosphohydrolase | H2O + O-phospho-L-serine ⇌ L-serine + phosphate | intracellular | 3.1.3.2, 3.1.3.26, 3.1.3.3, 3.1.3.8 | PANA_0618 or MetaCyc_GJNK_646_MONOMER | -
5,10-Methylenetetrahydrofolate:glycine hydroxymethyltransferase | (6R)-5,10-methylenetetrahydrofolate + H2O + glycine ⇌ L-serine + (6S)-5,6,7,8-tetrahydrofolate | intracellular | 2.1.2.1 | PANA_2877 or PANA_3189 or MetaCyc_GJNK_2953_MONOMER | -
5,10-methylenetetrahydromethanopterin:glycine hydroxymethyltransferase | H2O + glycine + 5,10-methylenetetrahydromethanopterin(3-) ⇌ L-serine + 5,6,7,8-tetrahydromethanopterin(3-) | intracellular | 2.1.2.-, 2.1.2.1 | PANA_2877 | -
L-Serine:glyoxylate aminotransferase | L-serine + glyoxylate ⇌ glycine + 3-hydroxypyruvate | intracellular | 2.6.1.45 | PANA_2877 or MetaCyc_GJNK_1919_MONOMER or MetaCyc_GJNK_3319_MONOMER | -
acetyl-CoA:phosphate acetyltransferase | CoA + acetyl phosphate(2-) ⇌ acetyl-CoA(4-) + phosphate | intracellular | 2.3.1.8 | PANA_2645 or MetaCyc_GJNK_2714_MONOMER | -
Acetate:CoA ligase (AMP-forming) | diphosphate(3-) + AMP + acetyl-CoA(4-) ⇌ CoA + acetate + ATP | intracellular | 6.2.1.1 | PANA_0292 | -
ATP:acetate phosphotransferase | acetyl phosphate(2-) + ADP ⇌ acetate + ATP | intracellular | 2.7.2.1, 2.7.2.15 | PANA_2644 or MetaCyc_GJNK_2713_MONOMER | -
pyruvate:ferredoxin 2-oxidoreductase (CoA-acetylating) | H(+) + CO(2) + reduced ferredoxin + acetyl-CoA(4-) ⇌ CoA + oxidized ferredoxin + pyruvate | intracellular | 1.2.7.-, 1.2.7.1 | PANA_0743 or PANA_0744 or PANA_0745 or PANA_1347 | -
ATP:pyruvate,water phosphotransferase | H2O + pyruvate + ATP ⇌ 2 H(+) + AMP + phosphoenolpyruvate + phosphate | intracellular | 2.7.9.2 | PANA_1710 or PANA_1722 or PANA_2193 | -
phosphate:oxaloacetate carboxy-lyase (adding phosphate;phosphoenolpyruvate-forming) | H(+) + oxaloacetate + phosphate ⇌ CO(2) + H2O + phosphoenolpyruvate | intracellular | 4.1.1.31 | PANA_3845 or PANA_3680 | -
S-Formylglutathione hydrolase | H2O + S-formylglutathionate(1-) ⇌ H(+) + formate + glutathione | intracellular | 3.1.2.12 | PANA_2548 | -
(R)-2-phospho-3-sulfolactate phosphohydrolase | (2R)-2-O-phosphonato-3-sulfonatolactate(4-) + H2O ⇌ (R)-3-sulfolactate + phosphate | intracellular | 3.1.3.71 | PANA_3041 | -

Subsystem: Methane metabolism